553174.6 (emmamglass/Bacterial_Pathogens_GENRE_Database): Benzoate degradation
Organism: Prevotella melaninogenica ATCC 25845
4 reactions and 3 genes.
The model file names no subsystems; reactions are grouped by the subsystem or pathway that their identifiers have in BiGG, VMH, KEGG or MetaCyc, so a group may be only a fragment of its pathway.
The model names genes by KEGG entries, such as sdj:NCTC13534_00262. These are probably homologs, not this organism's own genes.

reaction | equation | compartment | EC | gene rule | PMID
Catechol:oxygen 2,3-oxidoreductase(decyclizing) | Catechol + O2 → 2-Hydroxymuconic semialdehyde + H+ | cytosol | 1.13.11.2 | sdj:NCTC13534_00262 | -
2,3-dihydroxybenzenesulfonate 2,3-dioxygenase | 3-Sulfocatechol + H2O + O2 → 2-Hydroxymuconate + 2 H+ + Sulfite | cytosol | 1.13.11.2 | sdj:NCTC13534_00262 | -
4-Carboxymuconolactone carboxy-lyase | 4-Carboxymuconolactone + H+ → CO2 + 3-oxoadipate-enol-lactone | cytosol | 4.1.1.44 | pmz:HMPREF0659_A6420 | -
4-Carboxymethylbut-3-en-4-olide enol-lactonohydrolase | 3-oxoadipate-enol-lactone + H2O ⇌ 3-Oxoadipate + H+ | cytosol | 3.1.1.24 | samy:DB32_006170 | -